561180.13 (emmamglass/ProbioticsAndWomensHealth): Tyrosine metabolism
Organism: Bifidobacterium gallicum DSM 20093 = LMG 11596
5 reactions and 5 genes.
The model file names no subsystems; reactions are grouped by the subsystem or pathway that their identifiers have in BiGG, VMH, KEGG or MetaCyc, so a group may be only a fragment of its pathway.
Identifiers like thl:TEH_10190 are KEGG genes, often of other species, which seem to stand in for this genome's matching genes.

1. 3,4-Dihydroxyphenylglycolaldehyde Reductase, EC 1.1.1.1
   3,4-Dihydroxymandelaldehyde + NADH + H+ <=> 3,4-Dihydroxyphenylethyleneglycol + NAD  (cytosol)
   Genes: thl:TEH_10190 or bpsp:AH67_02055

2. 3,4-Dihydroxy-L-Phenylalanine:Oxygen 4,5-Oxidoreductase (Recyclizing), EC 1.13.11.-, 1.13.11.29
   L-Dopa + O2 => 4-(L-Alanin-3-yl)-2-hydroxy-cis,cis-muconate 6-semialdehyde + H+  (cytosol)
   Genes: mtv:RVBD_0781

3. 5-Oxopent-3-ene-1,2,5-tricarboxylate carboxy-lyase, EC 4.1.1.68
   5-Carboxy-2-oxohept-3-enedioate + H+ => 2-Hydroxyhepta-2,4-dienedioate + CO2  (cytosol)
   Genes: say:TPY_2464

4. rxn02885, EC 5.3.2.M1, 5.3.3.-
   2-Oxohept-3-enedioate <=> 2-Hydroxyhepta-2,4-dienedioate  (cytosol)
   Genes: say:TPY_2464

5. 3-(4-Hydroxyphenyl)pyruvate keto-enol-isomerase, EC 5.3.2.1
   p-hydroxyphenylpyruvate => 4-Hydroxy-enol-phenylpyruvate  (cytosol)
   Genes: hhg:XM38_023300